A KEGG organism pathway
Organism: Mycobacterium sp. VKM Ac-1817D (Prokaryotes > Bacteria > Actinomycetota > Mycobacterium)
Derived from the reference map by orthology, which does not show that the pathway is active here.

## Reaction sequence 1
Step 1: Nitrate => Nitrite. Nitrite + Acceptor + H2O <=> Nitrate + Reduced acceptor (R00798, EC 1.7.99.-). Catalysed by nitrate reductase / nitrite oxidoreductase, alpha subunit: G155_22340, G155_26245; nitrate reductase / nitrite oxidoreductase, beta subunit: narY (G155_22335), narY (G155_26250); nitrate reductase gamma subunit: G155_22325, G155_26260. Alternatively: Nitrate + Hydroquinone <=> Nitrite + Quinone + H2O (R09497, EC 1.7.5.1). Catalysed by nitrate reductase / nitrite oxidoreductase, alpha subunit: G155_22340, G155_26245; nitrate reductase / nitrite oxidoreductase, beta subunit: narY; nitrate reductase gamma subunit: G155_22325, G155_26260.
Step 2: Nitrite => Ammonia. Ammonia + 3 NAD+ + 2 H2O <=> Nitrite + 3 NADH + 3 H+ (R00787, EC 1.7.1.15). Catalysed by nitrite reductase (NADH) large subunit: G155_01675; nitrite reductase (NADH) small subunit: G155_01680.

## Further reactions
  Nitric oxide => Nitrous oxide. 2 Nitric oxide + 2 Ferrocytochrome c + 2 H+ <=> Nitrous oxide + 2 Ferricytochrome c + H2O (R00294, EC 1.7.2.5). Catalysed by nitric oxide reductase subunit B: G155_22220.
  Ammonia => L-Glutamine. ATP + L-Glutamate + Ammonia <=> ADP + Orthophosphate + L-Glutamine (R00253, EC 6.3.1.2). Catalysed by glutamine synthetase: G155_02210, G155_07915, G155_12225, G155_18365, G155_18395, G155_27890.
  L-Glutamate <=> Ammonia. L-Glutamate + NAD+ + H2O <=> 2-Oxoglutarate + Ammonia + NADH + H+ (R00243, EC 1.4.1.2, 1.4.1.3). Catalysed by glutamate dehydrogenase (NAD(P)+): G155_23020; glutamate dehydrogenase: G155_19865.
  L-Glutamate <=> Ammonia. L-Glutamate + NADP+ + H2O <=> 2-Oxoglutarate + Ammonia + NADPH + H+ (R00248, EC 1.4.1.13, 1.4.1.3, 1.4.1.4). Catalysed by glutamate dehydrogenase (NAD(P)+): G155_23020; glutamate dehydrogenase (NADP+): G155_24065; glutamate synthase (NADPH) large chain: G155_14760, G155_28935; glutamate synthase (NADPH) small chain: gltD (G155_14765), gltD (G155_28930).
  L-Glutamine => L-Glutamate. 2 L-Glutamate + NADP+ <=> L-Glutamine + 2-Oxoglutarate + NADPH + H+ (R00114, EC 1.4.1.13). Catalysed by glutamate synthase (NADPH) large chain: G155_14760, G155_28935; glutamate synthase (NADPH) small chain: gltD.
  CO2 => HCO3-. HCO3- + H+ <=> CO2 + H2O (R10092, EC 4.2.1.1). Catalysed by carbonic anhydrase: G155_03745, G155_21535, G155_26795, G155_25200.
  HCO3- + Cyanate => Carbamate. Cyanate + H+ + HCO3- <=> CO2 + Carbamate (R03546, EC 4.2.1.104). Catalysed by cyanate lyase: G155_03740, G155_15840.
  2-Nitropropane => Nitrite. Ethylnitronate + Oxygen + Reduced FMN <=> Acetaldehyde + Nitrite + FMN + H2O (R00025, EC 1.13.12.16). Catalysed by nitronate monooxygenase: G155_08660, G155_21465.
  Formamide => Ammonia + Formate. Formamide + H2O <=> Formate + Ammonia (R00524, EC 3.5.1.49). Catalysed by formamidase: G155_18850.

## Other genes on the map
  G155_22345: MFS transporter [K02575]
  G155_01700: major facilitator transporter [K02575]
  G155_26265: major facilitator transporter [K02575]

Name of this pathway: Nitrogen metabolism - Mycobacterium sp. VKM Ac-1817D
KEGG pathway myv00910
Class: Metabolism > Energy metabolism

## Modules complete in this genome
  Dissimilatory nitrate reduction, nitrate => ammonia (M00530)
